bh_ungapfilled_model (hariszaf/metabolic_toy_model): Transport (part 1 of 2)
Organism: an organism or community that the file does not name
182 reactions and 323 genes.
The model file names no subsystems; reactions are grouped by the subsystem or pathway that their identifiers have in BiGG, VMH, KEGG or MetaCyc, so a group may be only a fragment of its pathway.

- H+ [extracellular] + Adenosine [extracellular] <=> H+ [cytosol] + Adenosine [cytosol]. ADNt2r, encoded by fig.6666666.990220.peg.1665.
- H+ [extracellular] + Fumarate [extracellular] <=> H+ [cytosol] + Fumarate [cytosol]. Transport of dicarboxylates, extracellular (EC 2.A.56.-.-), encoded by fig.6666666.990220.peg.1001 or fig.6666666.990220.peg.3067 or fig.6666666.990220.peg.1400 or fig.6666666.990220.peg.3094 or fig.6666666.990220.peg.1589 or fig.6666666.990220.peg.1553.
- H+ [extracellular] + Nitrite [extracellular] <=> H+ [cytosol] + Nitrite [cytosol]. nitrite transport in via proton symport, reversible, encoded by fig.6666666.990220.peg.4377 or fig.6666666.990220.peg.2594.
- 2 H+ [cytosol] + Nitrate [cytosol] + Menaquinol 8 [cytosol] <=> H2O [cytosol] + 2 H+ [extracellular] + Nitrite [cytosol] + Menaquinone 8 [cytosol]. Nitrate reductase (Menaquinol-8) (periplasm), encoded by fig.6666666.990220.peg.3852 or ((fig.6666666.990220.peg.4374 or fig.6666666.990220.peg.2597) and (fig.6666666.990220.peg.2596 or fig.6666666.990220.peg.4375) and (fig.6666666.990220.peg.2598 or fig.6666666.990220.peg.4373) and (fig.6666666.990220.peg.2595 or fig.6666666.990220.peg.1429 or fig.6666666.990220.peg.4376)).
- 3 H+ [extracellular] + Nitrate [cytosol] + Cytochrome-C-red [cytosol] <=> H2O [cytosol] + Nitrite [cytosol] + Cytochrome-C-ox [cytosol]. Nitrate reductase cytochrome-c type (2 protons translocated), encoded by fig.6666666.990220.peg.3851 or fig.6666666.990220.peg.3852 or fig.6666666.990220.peg.3694 or fig.6666666.990220.peg.3693 or fig.6666666.990220.peg.3696 or fig.6666666.990220.peg.2595 or fig.6666666.990220.peg.1429 or fig.6666666.990220.peg.4376 or fig.6666666.990220.peg.2596 or fig.6666666.990220.peg.4375 or fig.6666666.990220.peg.3695 or fig.6666666.990220.peg.2598 or fig.6666666.990220.peg.4373 or fig.6666666.990220.peg.4374 or fig.6666666.990220.peg.2597 or fig.6666666.990220.peg.3697.
- 2 H+ [cytosol] + H2 [cytosol] + Ubiquinone-8 [cytosol] => 2 H+ [extracellular] + Ubiquinol-8 [cytosol]. hydrogenase (ubiquinone-8: 2 protons) (periplasm) (EC 1.18.99.1), encoded by fig.6666666.990220.peg.1083 and fig.6666666.990220.peg.1084 and fig.6666666.990220.peg.1079 and (fig.6666666.990220.peg.1297 or fig.6666666.990220.peg.4407 or fig.6666666.990220.peg.288) and fig.6666666.990220.peg.1080 and fig.6666666.990220.peg.1082 and fig.6666666.990220.peg.1081.
- H2O [cytosol] + ATP [cytosol] + Galactose [extracellular] => ADP [cytosol] + Phosphate [cytosol] + H+ [cytosol] + Galactose [cytosol]. D-galactose transport via ABC system, encoded by fig.6666666.990220.peg.2155 or fig.6666666.990220.peg.2154 or fig.6666666.990220.peg.2156.
- H+ [extracellular] + Galactose [extracellular] <=> H+ [cytosol] + Galactose [cytosol]. D-galactose transport in via proton symport, encoded by fig.6666666.990220.peg.3801 or fig.6666666.990220.peg.1689.
- H2O [cytosol] + ATP [cytosol] + L-methionine R-oxide [extracellular] => ADP [cytosol] + Phosphate [cytosol] + H+ [cytosol] + L-methionine R-oxide [cytosol]. L-methionine R-oxide transport via ABC system, encoded by (fig.6666666.990220.peg.4010 or fig.6666666.990220.peg.2534) and (fig.6666666.990220.peg.2533 or fig.6666666.990220.peg.4008).
- H2O [cytosol] + ATP [cytosol] + Pb [cytosol] => ADP [cytosol] + Phosphate [cytosol] + H+ [cytosol] + Pb [extracellular]. Lead (Pb+2) ABC transporter, encoded by fig.6666666.990220.peg.885 or fig.6666666.990220.peg.281 or fig.6666666.990220.peg.3995.
- Glycine [extracellular] + H+ [extracellular] <=> Glycine [cytosol] + H+ [cytosol]. glycine transport in/out via proton symport (EC 2.A.3.1.-), encoded by fig.6666666.990220.peg.2995 or fig.6666666.990220.peg.3545.
- H+ [extracellular] + Deoxyuridine [extracellular] <=> H+ [cytosol] + Deoxyuridine [cytosol]. deoxyuridine transport in via proton symport (periplasm), encoded by fig.6666666.990220.peg.1665.
- PPi [cytosol] + H+ [cytosol] => PPi [extracellular] + H+ [extracellular]. phosphate ABC transporter permease protein, encoded by fig.6666666.990220.peg.1525.
- H+ [extracellular] + Putrescine [extracellular] => H+ [cytosol] + Putrescine [cytosol]. Transport of putrescine, extracellular, encoded by fig.6666666.990220.peg.1328 or fig.6666666.990220.peg.4551.
- Ornithine [cytosol] + Putrescine [extracellular] <=> Ornithine [extracellular] + Putrescine [cytosol]. putrescine/ornithine antiporter (periplasm), encoded by fig.6666666.990220.peg.1328.
- H2O [cytosol] + ATP [cytosol] + Ornithine [extracellular] => ADP [cytosol] + Phosphate [cytosol] + Ornithine [cytosol] + H+ [cytosol]. ornithine transport via ABC system (EC 3.6.3.21), encoded by fig.6666666.990220.peg.2887 or fig.6666666.990220.peg.2888 or fig.6666666.990220.peg.2891 or fig.6666666.990220.peg.2889 or fig.6666666.990220.peg.2890.
- L-Arginine [extracellular] + Ornithine [cytosol] <=> L-Arginine [cytosol] + Ornithine [extracellular]. arginine/ornithine antiporter (periplasm), encoded by fig.6666666.990220.peg.4161 or fig.6666666.990220.peg.2052.
- Phosphoenolpyruvate [cytosol] + Salicin [extracellular] <=> Pyruvate [cytosol] + Salicin-6P [cytosol]. salicin transport via PEP:Pyr PTS, encoded by fig.6666666.990220.peg.2808.
- Pyruvate [extracellular] + H+ [extracellular] <=> Pyruvate [cytosol] + H+ [cytosol]. pyruvate reversible transport via proton symport, encoded by fig.6666666.990220.peg.2935.
- Phosphoenolpyruvate [cytosol] + GLUM [extracellular] <=> Pyruvate [cytosol] + D-Glucosamine phosphate [cytosol]. D-glucosamine transport via PEP:Pyr PTS, encoded by fig.6666666.990220.peg.2808.
- Phosphoenolpyruvate [cytosol] + D-Fructose [extracellular] <=> Pyruvate [cytosol] + D-fructose-1-phosphate [cytosol]. D-fructose transport via PEP:Pyr PTS, encoded by fig.6666666.990220.peg.2808 or fig.6666666.990220.peg.2137 or fig.6666666.990220.peg.3425 or fig.6666666.990220.peg.2139 or fig.6666666.990220.peg.3425 or fig.6666666.990220.peg.2139 or fig.6666666.990220.peg.2137.
- Phosphoenolpyruvate [cytosol] + D-Mannitol [extracellular] <=> Pyruvate [cytosol] + D-mannitol-1-phosphate [cytosol]. mannitol transport via PEP:Pyr PTS, encoded by fig.6666666.990220.peg.2808 or fig.6666666.990220.peg.1967 or fig.6666666.990220.peg.1967 or fig.6666666.990220.peg.1967.
- Phosphoenolpyruvate [cytosol] + Maltose [extracellular] <=> Pyruvate [cytosol] + maltose-6-phosphate [cytosol]. maltose transport via PEP:Pyr PTS, encoded by fig.6666666.990220.peg.4850 or fig.6666666.990220.peg.2808 or fig.6666666.990220.peg.2038 or fig.6666666.990220.peg.2038.
- Phosphoenolpyruvate [cytosol] + Sucrose [extracellular] <=> Pyruvate [cytosol] + 6-Phosphosucrose [cytosol]. sucrose transport via PEP:Pyr PTS, encoded by fig.6666666.990220.peg.2808.
- Phosphoenolpyruvate [cytosol] + Dulcose [extracellular] <=> Pyruvate [cytosol] + Galactitol 1-phosphate [cytosol]. Galactitol transport via PEP:Pyr PTS, encoded by fig.6666666.990220.peg.2309 or fig.6666666.990220.peg.2308 or fig.6666666.990220.peg.98 or fig.6666666.990220.peg.2310 or fig.6666666.990220.peg.93 or ((fig.6666666.990220.peg.100 or fig.6666666.990220.peg.95) and fig.6666666.990220.peg.94 and fig.6666666.990220.peg.2808).
- Phosphoenolpyruvate [cytosol] + N-Acetyl-D-glucosamine [extracellular] <=> Pyruvate [cytosol] + N-Acetyl-D-glucosamine 6-phosphate [cytosol]. N-Acetyl-D-glucosamine transport via PEP:Pyr PTS, encoded by fig.6666666.990220.peg.2808.
- Phosphoenolpyruvate [cytosol] + Ursin [extracellular] <=> Pyruvate [cytosol] + Arbutin-6P [cytosol]. arbutin transport via PEP:Pyr PTS, encoded by fig.6666666.990220.peg.2808.
- Phosphoenolpyruvate [cytosol] + Sorbitol [extracellular] <=> Pyruvate [cytosol] + Sorbitol 6-phosphate [cytosol]. D-sorbitol transport via PEP:Pyr PTS (periplasm), encoded by fig.6666666.990220.peg.1064 or fig.6666666.990220.peg.2808 or fig.6666666.990220.peg.1065 or fig.6666666.990220.peg.1065 or fig.6666666.990220.peg.1066.
- Phosphoenolpyruvate [cytosol] + D-Mannose [extracellular] <=> Pyruvate [cytosol] + D-mannose-6-phosphate [cytosol]. D-mannose transport via PEP:Pyr PTS, encoded by fig.6666666.990220.peg.2808 or fig.6666666.990220.peg.4448 or fig.6666666.990220.peg.4447 or fig.6666666.990220.peg.4449 or fig.6666666.990220.peg.4447.
- D-Glucose [extracellular] + Phosphoenolpyruvate [cytosol] <=> Pyruvate [cytosol] + D-glucose-6-phosphate [cytosol]. D-glucose transport via PEP:Pyr PTS, encoded by fig.6666666.990220.peg.551 or fig.6666666.990220.peg.2809 or fig.6666666.990220.peg.2038 or fig.6666666.990220.peg.2038 or fig.6666666.990220.peg.2808 or fig.6666666.990220.peg.551 or fig.6666666.990220.peg.3793 or fig.6666666.990220.peg.2633 or fig.6666666.990220.peg.3486 or fig.6666666.990220.peg.2807.
- Phosphoenolpyruvate [cytosol] + TRHL [extracellular] <=> Pyruvate [cytosol] + Trehalose 6-phosphate [cytosol]. trehalose transport via PEP:Pyr PTS, encoded by fig.6666666.990220.peg.2808 or fig.6666666.990220.peg.4172 or fig.6666666.990220.peg.4172.
- Phosphoenolpyruvate [cytosol] + Chitobiose [extracellular] <=> Pyruvate [cytosol] + 2-acetamido-2-deoxy-6-O-phosphonato-beta-D-glucopyranosyl-(1->4)-2-acetamido-2-deoxy-D-glucopyranose [cytosol]. transport of chitobiose, encoded by fig.6666666.990220.peg.670 or fig.6666666.990220.peg.671 or fig.6666666.990220.peg.669.
- Phosphoenolpyruvate [cytosol] + N-Acetylmuramate [extracellular] <=> Pyruvate [cytosol] + MurNAc 6-phosphate [cytosol]. N-acetylmuramate transport via PEP:Pyr PTS (periplasm), encoded by fig.6666666.990220.peg.794 or fig.6666666.990220.peg.794.
- 2 Phosphate [cytosol] + D-glucose-6-phosphate [extracellular] <=> 2 Phosphate [extracellular] + D-glucose-6-phosphate [cytosol]. Glucose-6-phosphate transport via phosphate antiport, encoded by fig.6666666.990220.peg.3796.
- 2 Phosphate [cytosol] + D-mannose-6-phosphate [extracellular] <=> 2 Phosphate [extracellular] + D-mannose-6-phosphate [cytosol]. Mannose-6-phosphate transport via phosphate antiport (periplasm), encoded by fig.6666666.990220.peg.3796.
- H+ [extracellular] + L-Threonine [extracellular] <=> H+ [cytosol] + L-Threonine [cytosol]. THRt2, encoded by fig.6666666.990220.peg.2296.
- H2O [cytosol] + ATP [cytosol] + Cd2+ [cytosol] => ADP [cytosol] + Phosphate [cytosol] + H+ [cytosol] + Cd2+ [extracellular]. Cadmium-translocating P-type ATPase (EC 3.6.3.3, 3.6.3.46, 3.A.3.-.-), encoded by fig.6666666.990220.peg.885 or fig.6666666.990220.peg.281 or fig.6666666.990220.peg.3995.
- H2O [cytosol] + ATP [cytosol] + Cbl [extracellular] => ADP [cytosol] + Phosphate [cytosol] + H+ [cytosol] + Cbl [c] [c0] [cytosol]. Cob(1)alamin transport via ABC system (periplasm) (EC 3.6.3.33), encoded by fig.6666666.990220.peg.4111 or fig.6666666.990220.peg.2494 or fig.6666666.990220.peg.697 or fig.6666666.990220.peg.695.
- L-Lysine [extracellular] + H+ [extracellular] + Cadaverine [cytosol] <=> L-Lysine [cytosol] + H+ [cytosol] + Cadaverine [extracellular]. Lysine/Cadaverine antiporter (periplasm), encoded by fig.6666666.990220.peg.806.
- L-Lysine [extracellular] + H+ [extracellular] <=> L-Lysine [cytosol] + H+ [cytosol]. L-lysine transport in via proton symport (periplasm), encoded by fig.6666666.990220.peg.2143.
- H+ [extracellular] + Inosine [extracellular] <=> H+ [cytosol] + Inosine [cytosol]. INSt2r, encoded by fig.6666666.990220.peg.1665.
- H2O [cytosol] + ATP [cytosol] + Glycerol-3-phosphate [extracellular] => ADP [cytosol] + Phosphate [cytosol] + H+ [cytosol] + Glycerol-3-phosphate [cytosol]. ATP phosphohydrolase (glycerol-3-phosphate-importing) (EC 3.6.3.20, 7.6.2.j), encoded by fig.6666666.990220.peg.863 or fig.6666666.990220.peg.864 or fig.6666666.990220.peg.865 or fig.6666666.990220.peg.862.
- H+ [extracellular] + Glycerol-3-phosphate [extracellular] <=> H+ [cytosol] + Glycerol-3-phosphate [cytosol]. glycerol-3-phosphate transport in via proton symport, encoded by fig.6666666.990220.peg.3642.
- L-Glutamate [extracellular] + Na+ [extracellular] <=> L-Glutamate [cytosol] + Na+ [c] [c0] [cytosol]. Na+/glutamate symport, encoded by fig.6666666.990220.peg.3756.
- L-Glutamate [extracellular] + H+ [extracellular] <=> L-Glutamate [cytosol] + H+ [cytosol]. GLUt2, encoded by fig.6666666.990220.peg.4794 or fig.6666666.990220.peg.4794.
- L-Proline [extracellular] + Na+ [extracellular] <=> L-Proline [cytosol] + Na+ [c] [c0] [cytosol]. Na+/Proline-L symporter, encoded by fig.6666666.990220.peg.473.
- L-Proline [cytosol] <=> L-Proline [extracellular]. L-proline transport via diffusion (extracellular to periplasm), encoded by fig.6666666.990220.peg.3106.
- H2O [cytosol] + ATP [cytosol] + L-Proline [extracellular] => ADP [cytosol] + Phosphate [cytosol] + H+ [cytosol] + L-Proline [cytosol]. nonpolar-amino-acid-transporting ATPase (EC 3.6.3.22), encoded by fig.6666666.990220.peg.1045 or fig.6666666.990220.peg.1046 or fig.6666666.990220.peg.1044.
- H+ [extracellular] + L-Proline [extracellular] <=> H+ [cytosol] + L-Proline [cytosol]. L-proline transport in via proton symport, encoded by fig.6666666.990220.peg.3106 or fig.6666666.990220.peg.201.
- PAN [extracellular] + Na+ [extracellular] <=> PAN [cytosol] + Na+ [c] [c0] [cytosol]. Pantothenate sodium symporter (periplasm), encoded by fig.6666666.990220.peg.912.
- L-Malate [extracellular] + Na+ [extracellular] <=> L-Malate [cytosol] + Na+ [c] [c0] [cytosol]. Na+/malate symporter, encoded by fig.6666666.990220.peg.1593.
- H+ [extracellular] + L-Malate [extracellular] <=> H+ [cytosol] + L-Malate [cytosol]. Maltose permease MAL31 (EC 2.A.56.-.-), encoded by fig.6666666.990220.peg.1001 or fig.6666666.990220.peg.3067 or fig.6666666.990220.peg.1593 or fig.6666666.990220.peg.3094.
- H+ [cytosol] + Na+ [extracellular] <=> H+ [extracellular] + Na+ [c] [c0] [cytosol]. Proton sodium antiport, encoded by fig.6666666.990220.peg.4423 or fig.6666666.990220.peg.2573 or fig.6666666.990220.peg.3583 or fig.6666666.990220.peg.3735.
- Phosphate [extracellular] + 3 Na+ [extracellular] <=> Phosphate [cytosol] + 3 Na+ [c] [c0] [cytosol]. phosphate transport in/out via three Na+ symporter (EC 2.A.58.-.-), encoded by fig.6666666.990220.peg.3836.
- H2O [cytosol] + D-Glucose [cytosol] + Ubiquinone-8 [extracellular] => H+ [cytosol] + GLCN [cytosol] + Ubiquinol-8 [extracellular]. Glucose dehydrogenase (ubiquinone-8 as acceptor) (periplasm), encoded by fig.6666666.990220.peg.2474.
- H+ [extracellular] + GLCN [extracellular] <=> H+ [cytosol] + GLCN [cytosol]. D-gluconate transport via proton symport, reversible, encoded by fig.6666666.990220.peg.4142 or fig.6666666.990220.peg.971.
- H+ [extracellular] + Cytidine [extracellular] <=> H+ [cytosol] + Cytidine [cytosol]. Transport of cytidine, extracellular, encoded by fig.6666666.990220.peg.1665.
- Ca2+ [cytosol] + H+ [extracellular] <=> Ca2+ [extracellular] + H+ [cytosol]. calcium transport in/out via proton antiporter (EC 2.A.19.-.-), encoded by fig.6666666.990220.peg.4383 or fig.6666666.990220.peg.3735.
- NADH [cytosol] + NADP [cytosol] + 2 H+ [extracellular] <=> NAD [cytosol] + NADPH [cytosol] + 2 H+ [cytosol]. NAD(P) transhydrogenase (periplasm) (EC 1.6.1.1), encoded by fig.6666666.990220.peg.2055 or fig.6666666.990220.peg.2054 or fig.6666666.990220.peg.4115 or fig.6666666.990220.peg.2054.
- H+ [extracellular] + L-Idonate [extracellular] <=> H+ [cytosol] + L-Idonate [cytosol]. L-idonate transport via proton symport, reversible (periplasm) (EC 3.6.3.-), encoded by fig.6666666.990220.peg.4142.
- H+ [extracellular] + Thymidine [extracellular] <=> H+ [cytosol] + Thymidine [cytosol]. Transport of thymidine, extracellular, encoded by fig.6666666.990220.peg.1665.
- H+ [extracellular] + L-Arabinose [extracellular] <=> H+ [cytosol] + L-Arabinose [cytosol]. L-arabinose transport via proton symport, encoded by fig.6666666.990220.peg.1264.
- H2O [cytosol] + ATP [cytosol] + Cys-Gly [extracellular] => ADP [cytosol] + Phosphate [cytosol] + H+ [cytosol] + Cys-Gly [cytosol]. oligopeptide-transporting ATPase (EC 3.6.3.23, 3.A.1.5.-), encoded by fig.6666666.990220.peg.4056 or fig.6666666.990220.peg.4060 or fig.6666666.990220.peg.4057 or fig.6666666.990220.peg.4059 or fig.6666666.990220.peg.4058.
- (R)-3-Hydroxybutanoate [extracellular] <=> (R)-3-Hydroxybutanoate [cytosol]. transport of (r)-3-hydroxybutanoate [extraorganism-cytosol](passive), encoded by fig.6666666.990220.peg.1834.
- NH3 [extracellular] <=> NH3 [cytosol]. Ammonia transport via diffusion, encoded by fig.6666666.990220.peg.3958.
- H+ [extracellular] + Xanthosine [extracellular] <=> H+ [cytosol] + Xanthosine [cytosol]. Xanthosine transport via proton symport, encoded by fig.6666666.990220.peg.2820.
- H2O [cytosol] + ATP [cytosol] + Ni2+ [extracellular] => ADP [cytosol] + Phosphate [cytosol] + H+ [cytosol] + Ni2+ [cytosol]. nickel transport via ABC system (EC 3.6.3.24, 7.2.2.i), encoded by fig.6666666.990220.peg.1014 or fig.6666666.990220.peg.611 or fig.6666666.990220.peg.610 or fig.6666666.990220.peg.607 or fig.6666666.990220.peg.608 or fig.6666666.990220.peg.4706 or fig.6666666.990220.peg.609.
- H+ [extracellular] + K+ [extracellular] <=> H+ [cytosol] + K+ [cytosol]. potassium irreversible transport via proton symporter (EC 2.A.37.-.-), encoded by fig.6666666.990220.peg.3125 or fig.6666666.990220.peg.3254 or fig.6666666.990220.peg.3480 or fig.6666666.990220.peg.3449.
- Nicotinamide ribonucleotide [extracellular] <=> Nicotinamide ribonucleotide [cytosol]. NMN permease (periplasm), encoded by fig.6666666.990220.peg.1285.
- H2O [cytosol] + ATP [cytosol] + Phosphate [extracellular] => ADP [cytosol] + 2 Phosphate [cytosol] + H+ [cytosol]. phosphate-transporting ATPase (EC 3.6.3.27, 3.A.1.7.-, 7.3.2.1), encoded by fig.6666666.990220.peg.3423 or fig.6666666.990220.peg.3422 or fig.6666666.990220.peg.3420 or fig.6666666.990220.peg.3421.
- H+ [extracellular] + GABA [extracellular] <=> H+ [cytosol] + GABA [cytosol]. Proline-specific permease, encoded by fig.6666666.990220.peg.1025.
- 0.5 O2 [cytosol] + 2.5 H+ [cytosol] + Ubiquinol-8 [cytosol] => H2O [cytosol] + 2.5 H+ [extracellular] + Ubiquinone-8 [cytosol]. cytochrome oxidase bo3 (ubiquinol-8: 2.5 protons), encoded by fig.6666666.990220.peg.3933 or fig.6666666.990220.peg.3934 or ((fig.6666666.990220.peg.1296 or fig.6666666.990220.peg.4408 or fig.6666666.990220.peg.289) and (fig.6666666.990220.peg.1297 or fig.6666666.990220.peg.4407 or fig.6666666.990220.peg.288)) or fig.6666666.990220.peg.3932 or fig.6666666.990220.peg.1309 or fig.6666666.990220.peg.3935.
- H+ [extracellular] + Deoxyadenosine [extracellular] <=> H+ [cytosol] + Deoxyadenosine [cytosol]. Transport of deoxyadenosine, extracellular, encoded by fig.6666666.990220.peg.1665.
- H2O [cytosol] + ATP [cytosol] + Zn2+ [extracellular] => ADP [cytosol] + Phosphate [cytosol] + Zn2+ [cytosol] + H+ [cytosol]. zinc transport via ABC system (EC 3.A.1.15.-, 7.2.2.s), encoded by fig.6666666.990220.peg.4569 or fig.6666666.990220.peg.994 or fig.6666666.990220.peg.1434 or fig.6666666.990220.peg.4568 or fig.6666666.990220.peg.1433.
- H+ [extracellular] + Uridine [extracellular] <=> H+ [cytosol] + Uridine [cytosol]. Uridine permease, encoded by fig.6666666.990220.peg.1665.
- H+ [extracellular] + Palmitate [extracellular] <=> H+ [cytosol] + Palmitate [cytosol]. Hexadecanoate transport via proton symport, encoded by fig.6666666.990220.peg.2849.
- H2O [cytosol] + ATP [cytosol] + L-Histidine [extracellular] => ADP [cytosol] + Phosphate [cytosol] + H+ [cytosol] + L-Histidine [cytosol]. ATP phosphohydrolase (polar-amino-acid-importing) (EC 3.6.3.21), encoded by fig.6666666.990220.peg.2887 or fig.6666666.990220.peg.2888 or fig.6666666.990220.peg.2891 or fig.6666666.990220.peg.2889 or fig.6666666.990220.peg.2890.
- H+ [extracellular] + Deoxycytidine [extracellular] <=> H+ [cytosol] + Deoxycytidine [cytosol]. Transport of deoxycytidine, extracellular, encoded by fig.6666666.990220.peg.1665 or fig.6666666.990220.peg.2827.
- H+ [extracellular] + Melibiose [extracellular] <=> H+ [cytosol] + Melibiose [cytosol]. melibiose transport in via symport, encoded by fig.6666666.990220.peg.3096.
- H+ [extracellular] + 2-keto-3-deoxygluconate [extracellular] <=> H+ [cytosol] + 2-keto-3-deoxygluconate [cytosol]. 2-dehydro-3-deoxy-D-gluconate transport via proton symport, reversible, encoded by fig.6666666.990220.peg.1373.
- H+ [extracellular] + D-Serine [extracellular] <=> H+ [cytosol] + D-Serine [cytosol]. D-serine transport via proton symport (EC 2.A.3.1.-), encoded by fig.6666666.990220.peg.2995.
- L-Serine [extracellular] + H+ [extracellular] <=> L-Serine [cytosol] + H+ [cytosol]. SERt2 (EC 2.A.42.-.-), encoded by fig.6666666.990220.peg.1216 or fig.6666666.990220.peg.2995.
- Acetate [extracellular] + H+ [extracellular] <=> Acetate [cytosol] + H+ [cytosol]. acetate reversible transport via proton symport (EC 2.A.1.13.-), encoded by fig.6666666.990220.peg.4883 or fig.6666666.990220.peg.3548.
- H2O [cytosol] + ATP [cytosol] + Ferrichrome [extracellular] => ADP [cytosol] + Phosphate [cytosol] + H+ [cytosol] + Ferrichrome [cytosol]. ferrichrome transport via ABC system, encoded by (fig.6666666.990220.peg.4486 or fig.6666666.990220.peg.752) and fig.6666666.990220.peg.240 and (fig.6666666.990220.peg.241 or fig.6666666.990220.peg.242).
- H2O [cytosol] + ATP [cytosol] + D-Methionine [extracellular] => ADP [cytosol] + Phosphate [cytosol] + H+ [cytosol] + D-Methionine [cytosol]. D-methionine transport via ABC system (EC 7.4.2.j), encoded by (fig.6666666.990220.peg.4010 or fig.6666666.990220.peg.2534) and (fig.6666666.990220.peg.2533 or fig.6666666.990220.peg.4008).
- L-Aspartate [extracellular] + H+ [extracellular] <=> L-Aspartate [cytosol] + H+ [cytosol]. Aspartate-H+ symport, encoded by fig.6666666.990220.peg.4794 or fig.6666666.990220.peg.4794.
- L-Aspartate [extracellular] + 3 H+ [extracellular] <=> L-Aspartate [cytosol] + 3 H+ [cytosol]. L-asparate transport via proton symport (3 H), encoded by fig.6666666.990220.peg.1001 or fig.6666666.990220.peg.3067 or fig.6666666.990220.peg.3094.
- L-Alanine [extracellular] + H+ [extracellular] <=> L-Alanine [cytosol] + H+ [cytosol]. L-alanine transport in via proton symport, encoded by fig.6666666.990220.peg.3545.
- H2O [cytosol] + ATP [cytosol] + Gly-Cys [extracellular] => ADP [cytosol] + Phosphate [cytosol] + H+ [cytosol] + Gly-Cys [cytosol]. Gly-Cys ABC transporters (EC 3.A.1.5.-), encoded by fig.6666666.990220.peg.4358 or fig.6666666.990220.peg.4357.
- H2O [cytosol] + ATP [cytosol] + L-Lysine [extracellular] => ADP [cytosol] + Phosphate [cytosol] + L-Lysine [cytosol] + H+ [cytosol]. ATP phosphohydrolase (polar-amino-acid-importing) (EC 3.6.3.21), encoded by fig.6666666.990220.peg.2887 or fig.6666666.990220.peg.2888 or fig.6666666.990220.peg.2891 or fig.6666666.990220.peg.2889 or fig.6666666.990220.peg.2890.
- H+ [extracellular] + Deoxyguanosine [extracellular] <=> H+ [cytosol] + Deoxyguanosine [cytosol]. deoxyguanosine transport in via proton symport (periplasm), encoded by fig.6666666.990220.peg.1665.
- H2O [cytosol] + ATP [cytosol] + Putrescine [extracellular] => ADP [cytosol] + Phosphate [cytosol] + H+ [cytosol] + Putrescine [cytosol]. putrescine transport via ABC system (EC 3.6.3.31), encoded by fig.6666666.990220.peg.572 or fig.6666666.990220.peg.571 or (fig.6666666.990220.peg.1814 and fig.6666666.990220.peg.1813 and fig.6666666.990220.peg.1815) or fig.6666666.990220.peg.577 or fig.6666666.990220.peg.576 or fig.6666666.990220.peg.1816.